Nucleotide metabolism - Desulfovectis peckii JCM 17209
KEGG pathway dpk01232
Organism: Desulfovectis peckii JCM 17209
Genes are placed on KEGG's reference pathway by orthology. The organism may not use every step.
Only part of this genome's gene assignments is listed here.
Class: Pathway map

## Reactions
- dTMP => dTDP. ATP + dTMP <=> ADP + dTDP (R02094, EC 2.7.4.9). Catalysed by dTMP kinase: tmk (JCM17209_21540).
- Hypoxanthine => IMP. IMP + Diphosphate <=> Hypoxanthine + 5-Phospho-alpha-D-ribose 1-diphosphate (R01132, EC 2.4.2.8). Catalysed by hypoxanthine phosphoribosyltransferase: hpt (JCM17209_16670).
- Guanine => GMP. GMP + Diphosphate <=> Guanine + 5-Phospho-alpha-D-ribose 1-diphosphate (R01229, EC 2.4.2.8). Catalysed by hypoxanthine phosphoribosyltransferase: hpt.
- dUMP => dUDP. ATP + dUMP <=> ADP + dUDP (R02098, EC 2.7.4.9). Catalysed by dTMP kinase: tmk.
- Xanthine => Xanthosine 5'-phosphate. Xanthosine 5'-phosphate + Diphosphate <=> Xanthine + 5-Phospho-alpha-D-ribose 1-diphosphate (R02142, EC 2.4.2.8). Catalysed by hypoxanthine phosphoribosyltransferase: hpt.
